Pantothenate and CoA biosynthesis in Dielma fastidiosa (metagenomic species pangenome msp_1264c)
Subsystem of Gut microbiome atlas model msp_1264c, a genome-scale metabolic model of Dielma fastidiosa (metagenomic species pangenome msp_1264c). It holds 6 reactions.
The model file names no subsystems; reactions are grouped by the subsystem or pathway that their identifiers have in BiGG, VMH, KEGG or MetaCyc, so a group may be only a fragment of its pathway.

- H+ + N-Pantothenoylcysteine => CO2 + Pantetheine in the cytosol. N-((R)-Pantothenoyl)-L-cysteine carboxy-lyase (EC 4.1.1.30), no gene assigned.
- ATP + Pantetheine => ADP + Phosphopantetheine in the cytosol. ATP:pantothenate 4'-phosphotransferase (EC 2.7.1.33, 2.7.1.34), no gene assigned.
- ATP + Phosphopantetheine <=> PPi + Dephospho-CoA in the cytosol. ATP:pantetheine-4'-phosphate adenylyltransferase (EC 2.7.7.3), no gene assigned.
- ATP + Dephospho-CoA => ADP + CoA in the cytosol. ATP:dephospho-CoA 3'-phosphotransferase (EC 2.7.1.24), no gene assigned.
- ATP + N-Pantothenoylcysteine <=> ADP + (R)-4'-Phosphopantothenoyl-L-cysteine in the cytosol. ATP:pantothenate 4'-phosphotransferase (EC 2.7.1.33), no gene assigned.
- ATP + PAN => ADP + 4-phosphopantothenate in the cytosol. ATP:pantothenate 4'-phosphotransferase (EC 2.7.1.33), no gene assigned.